Path2Models BMID000000141563: Phenylalanine, tyrosine and tryptophan biosynthesis
Organism: Rhodospirillum centenum (strain ATCC 51521 / SW)
32 reactions and 39 genes.
The model assigns no subsystems; reactions are grouped by the KEGG pathway of their KEGG reaction, so a group may be only a fragment of its pathway. Arrows are two-way because the pipeline did not curate directions.

reaction | equation | compartment | EC | gene rule | PMID
MNXR5139_i: L-serine hydro-lyase [adding 1-C-(indol-3-yl)glycerol 3-phosphate; L-tryptophan and glyceraldehyde-3-phosphate-forming] | H2O + D-glyceraldehyde 3-phosphate + L-tryptophan zwitterion ⇌ L-serine + (1S,2R)-1-C-(indol-3-yl)glycerol 3-phosphate(2-) | intracellular | 4.2.1.20 | RC1_2829 or RC1_2830 or MetaCyc_GHCM_2807_MONOMER or MetaCyc_GHCM_2808_MONOMER | -
MNXR5141_i: (1S,2R)-1-C-(indol-3-yl)glycerol 3-phosphate D-glyceraldehyde-3-phosphate-lyase | indole + D-glyceraldehyde 3-phosphate ⇌ (1S,2R)-1-C-(indol-3-yl)glycerol 3-phosphate(2-) | intracellular | 4.1.2.8, 4.2.1.20 | RC1_2830 or MetaCyc_GHCM_2807_MONOMER or MetaCyc_GHCM_2808_MONOMER | -
MNXR3091_i: 1-(2-Carboxyphenylamino)-1-deoxy-D-ribulose-5-phosphate carboxy-lyase(cyclizing) | H(+) + 1-(2-carboxylatophenylamino)-1-deoxy-D-ribulose 5-phosphate(3-) ⇌ CO(2) + H2O + (1S,2R)-1-C-(indol-3-yl)glycerol 3-phosphate(2-) | intracellular | 4.1.1.48 | RC1_0103 or MetaCyc_GHCM_93_MONOMER | -
MNXR4404_i: prephenate hydro-lyase (decarboxylating; phenylpyruvate-forming) | H(+) + prephenate ⇌ CO(2) + H2O + keto-phenylpyruvate | intracellular | 1.3.1.12, 4.2.1.51, 4.2.1.91 | RC1_3406 or MetaCyc_GHCM_3382_MONOMER | -
MNXR8552_i: L-arogenate hydro-lyase (decarboxylating; L-phenylalanine-forming) | H(+) + L-arogenate(1-) ⇌ CO(2) + H2O + L-phenylalanine | intracellular | 4.2.1.51, 4.2.1.91 | RC1_3406 | -
MNXR4402_i: Prephenate:NAD+ oxidoreductase(decarboxylating) | prephenate + NAD(+) ⇌ NADH(2-) + CO(2) + 3-(4-hydroxyphenyl)pyruvate | intracellular | 1.3.1.12, 1.3.1.43, 1.3.1.52 | RC1_4086 or MetaCyc_GHCM_4060_MONOMER | -
MNXR32524_i: L-tyrosine:2-oxoglutarate aminotransferase | 2-oxoglutarate + L-tyrosine zwitterion ⇌ 3-(4-hydroxyphenyl)pyruvate + L-glutamate | intracellular | 2.6.1.1, 2.6.1.5, 2.6.1.57, 2.6.1.9 | RC1_1880 or RC1_4085 | -
MNXR4403_i: Prephenate:NADP+ oxidoreductase(decarboxylating) | CO(2) + 3-(4-hydroxyphenyl)pyruvate + NADPH ⇌ NADP(+) + prephenate | intracellular | 1.3.1.13, 1.3.1.43 | RC1_4086 | -
MNXR55917_i: Shikimate:NADP+ 3-oxidoreductase | H(+) + NADPH + 3-Dehydroshikimate ⇌ NADP(+) + shikimate | intracellular | 1.1.1.25, 1.1.1.282 | RC1_2801 or MetaCyc_GHCM_2779_MONOMER | -
MNXR8606_i: L-arogenate:NADP+ oxidoreductase | CO(2) + NADPH + L-tyrosine zwitterion ⇌ NADP(+) + L-arogenate(1-) | intracellular | 1.3.1.43, 1.3.1.78, 1.3.1.79 | RC1_4086 | -
MNXR7251_i: L-arogenate:NAD+ oxidoreductase | NADH(2-) + CO(2) + L-tyrosine zwitterion ⇌ L-arogenate(1-) + NAD(+) | intracellular | 1.3.1.43, 1.3.1.79 | RC1_4086 | -
MNXR7121_i: L-phenylalanine:NAD+ oxidoreductase (deaminating) | H2O + NAD(+) + L-phenylalanine ⇌ H(+) + NADH(2-) + NH4(+) + keto-phenylpyruvate | intracellular | 1.4.1.20, 1.4.1.9 | RC1_1880 or RC1_4085 | -
MNXR56274_i: shikimate:NAD+ 3-oxidoreductase | H(+) + NADH(2-) + 3-Dehydroshikimate ⇌ shikimate + NAD(+) | intracellular | 1.1.1.-, 1.1.1.25, 1.1.1.282 | RC1_2801 | -
MNXR4842_i: ATP:shikimate 3-phosphotransferase | H(+) + 3-phosphoshikimate + ADP ⇌ ATP + shikimate | intracellular | 2.7.1.71 | RC1_2676 or MetaCyc_GHCM_2654_MONOMER | -
MNXR59365_i: Shikimate:pyrroloquinoline-quinone 3-oxidoreductase | 3-Dehydroshikimate + pyrroloquinoline quinol(3-) ⇌ pyrroloquinoline quinone + shikimate | intracellular | 1.1.5.8, 1.1.99.25 | RC1_2801 | -
MNXR729_i: chorismate pyruvate-lyase (amino-accepting; anthranilate-forming) | H(+) + anthranilate + H2O + pyruvate ⇌ NH4(+) + chorismate(2-) | intracellular | 4.1.3.27 | RC1_0105 or RC1_0109 | -
MNXR1160_i: 5-O-(1-Carboxyvinyl)-3-phosphoshikimate phosphate-lyase (chorismate-forming) | chorismate(2-) + phosphate ⇌ 5-O-(1-carboxylatovinyl)-3-phosphonatoshikimate | intracellular | 4.2.3.5 | RC1_0576 or MetaCyc_GHCM_563_MONOMER | -
MNXR4464_i: Phosphoenolpyruvate:3-phosphoshikimate 5-O-(1-carboxyvinyl)-transferase | 3-phosphoshikimate + phosphoenolpyruvate ⇌ 5-O-(1-carboxylatovinyl)-3-phosphonatoshikimate + phosphate | intracellular | 2.5.1.19 | RC1_2492 or MetaCyc_GHCM_2470_MONOMER | -
MNXR32743_i: Chorismate pyruvate-lyase (amino-accepting) | H(+) + anthranilate + pyruvate + L-glutamate ⇌ chorismate(2-) + L-glutamine zwitterion | intracellular | 4.1.3.27 | RC1_0105 or RC1_0109 or MetaCyc_GHCM_95_MONOMER or MetaCyc_GHCM_99_MONOMER | -
MNXR1159_i: Chorismate pyruvatemutase | chorismate(2-) ⇌ prephenate | intracellular | 5.4.99.5 | MetaCyc_GHCM_4058_MONOMER | -
MNXR10200_i: L-Phenylalanine:oxygen oxidoreductase (deaminating) | H2O + dioxygen + L-phenylalanine ⇌ NH4(+) + keto-phenylpyruvate + hydrogen peroxide | intracellular | 1.4.3.2 | RC1_1880 or RC1_4085 | -
MNXR14134_i: L-Tyrosine:oxygen oxidoreductase (deaminating) | H(+) + H2O + dioxygen + L-tyrosine zwitterion ⇌ H(+) + NH4(+) + 3-(4-hydroxyphenyl)pyruvate + hydrogen peroxide | intracellular | 1.4.3.2 | RC1_1880 or RC1_4085 | -
MNXR18726_i: L-tyrosine:pyruvate aminotransferase | pyruvate + L-tyrosine zwitterion ⇌ 3-(4-hydroxyphenyl)pyruvate + L-alanine zwitterion | intracellular | 2.6.1.58 | RC1_1880 or RC1_4085 | -
MNXR8072_i: L-phenylalanine:pyruvate aminotransferase | pyruvate + L-phenylalanine ⇌ keto-phenylpyruvate + L-alanine zwitterion | intracellular | 2.6.1.58 | RC1_1880 or RC1_4085 | -
MNXR32168_i: L-Phenylalanine:2-oxoglutarate aminotransferase | 2-oxoglutarate + L-phenylalanine ⇌ keto-phenylpyruvate + L-glutamate | intracellular | 2.6.1.1, 2.6.1.24, 2.6.1.42, 2.6.1.5, 2.6.1.57, 2.6.1.58, 2.6.1.60, 2.6.1.7, 2.6.1.9 | RC1_4085 or RC1_1880 or MetaCyc_GHCM_1860_MONOMER | -
MNXR4243_i: L-Phenylalanine,tetrahydrobiopterin:oxygen oxidoreductase (4-hydroxylating) | 5,6,7,8-tetrahydrobiopterin + dioxygen + L-phenylalanine ⇌ H2O + D-erythro-7,8-dihydrobiopterin + L-tyrosine zwitterion | intracellular | 1.14.16.1 | RC1_3346 | -
MNXR5140_i: L-serine hydro-lyase (adding indole; L-tryptophan-forming) | H2O + L-tryptophan zwitterion ⇌ indole + L-serine | intracellular | 4.2.1.122, 4.2.1.20 | RC1_2829 or RC1_2830 or MetaCyc_GHCM_2807_MONOMER or MetaCyc_GHCM_2808_MONOMER | -
MNXR1486_i: Phosphoenolpyruvate:D-erythrose-4-phosphate C-(1-carboxyvinyl)transferase (phosphate hydrolysing, 2-carboxy-2-oxoethyl-forming) | H2O + D-erythrose 4-phosphate(2-) + phosphoenolpyruvate ⇌ 7-phospho-2-dehydro-3-deoxy-D-arabino-heptonate + phosphate | intracellular | 2.5.1.54, 4.1.2.15 | RC1_0952 or MetaCyc_GHCM_937_MONOMER | -
MNXR1594_i: 2-Dehydro-3-deoxy-D-arabino-heptonate 7-phosphate phosphate-lyase (cyclyzing) | (-)-3-dehydroquinate + phosphate ⇌ 7-phospho-2-dehydro-3-deoxy-D-arabino-heptonate | intracellular | 4.2.3.4, 4.6.1.3 | RC1_2675 or MetaCyc_GHCM_2653_MONOMER | -
MNXR55047_i: N-(5-Phospho-D-ribosyl)anthranilate:pyrophosphate phosphoribosyl-transferase | anthranilate + 5-phosphoribosyl diphosphate ⇌ diphosphate(3-) + N-(5-phosphonato-beta-D-ribosyl)anthranilate | intracellular | 2.4.2.18 | RC1_0104 or MetaCyc_GHCM_94_MONOMER | -
MNXR4422_i: N-(5-Phospho-beta-D-ribosyl)anthranilate ketol-isomerase | N-(5-phosphonato-beta-D-ribosyl)anthranilate ⇌ 1-(2-carboxylatophenylamino)-1-deoxy-D-ribulose 5-phosphate(3-) | intracellular | 5.3.1.24 | RC1_3095 or RC1_3385 or MetaCyc_GHCM_3071_MONOMER or MetaCyc_GHCM_3361_MONOMER | -
MNXR55233_i: 3-Dehydroquinate hydro-lyase | H2O + 3-Dehydroshikimate ⇌ (-)-3-dehydroquinate | intracellular | 4.2.1.10 | RC1_0930 or MetaCyc_GHCM_916_MONOMER | -